525897.5 (emmamglass/ProbioticsAndWomensHealth): Terpenoid backbone biosynthesis
Organism: Desulfomicrobium baculatum DSM 4028
12 reactions and 11 genes.
The model file names no subsystems; reactions are grouped by the subsystem or pathway that their identifiers have in BiGG, VMH, KEGG or MetaCyc, so a group may be only a fragment of its pathway.
Identifiers like dba:Dbac_1950 are KEGG genes, often of other species, which seem to stand in for this genome's matching genes.

reaction | equation | compartment | EC | gene rule | PMID
2-C-methyl-D-erythritol 2,4-cyclodiphosphate synthase | CMP + 2-C-methyl-D-erythritol2-4-cyclodiphosphate => 2-phospho-4--cytidine5-diphospho-2-C-methyl-D-erythritol | cytosol | 4.6.1.12 | dba:Dbac_1950 | -
Cdp-Me Kinase | 4--cytidine5-diphospho-2-C-methyl-D-erythritol + ATP <=> ADP + H+ + 2-phospho-4--cytidine5-diphospho-2-C-methyl-D-erythritol | cytosol | 2.7.1.148 | dba:Dbac_0672 | -
1-Deoxy-D-xylulose-5-phosphate isomeroreductase | 2-C-methyl-D-erythritol4-phosphate + NADP <=> 1-deoxy-D-xylulose5-phosphate + NADPH + H+ | cytosol | 1.1.1.267 | dba:Dbac_2382 | -
(E)-4-hydroxy-3-methylbut-2-en-1-yl-diphosphate:oxidized ferredoxin | 2 H+ + 2-C-methyl-D-erythritol2-4-cyclodiphosphate + 2 Reducedferredoxin <=> H2O + 1-Hydroxy-2-methyl-2-butenyl 4-diphosphate + 2 Oxidizedferredoxin | cytosol | 1.17.7.1 | azz:DEW08_08080 or dba:Dbac_0935 | -
(E)-4-hydroxy-3-methylbut-2-en-1-yl diphosphate reductase | 1-Hydroxy-2-methyl-2-butenyl 4-diphosphate + NADH + H+ => DMAPP + H2O + NAD | cytosol | 1.17.1.2 | dba:Dbac_3462 or sth:STH1670 | -
(2E,6E)-farnesyl diphosphate synthetase | Isopentenyldiphosphate + DMAPP => PPi + H+ + Geranyldiphosphate | cytosol | 2.5.1.1 | dba:Dbac_0942 | -
(2E,6E)-farnesyl diphosphate synthase | Geranyldiphosphate + Isopentenyldiphosphate => PPi + H+ + Farnesyldiphosphate | cytosol | 2.5.1.10 | dba:Dbac_0942 | -
Trans,Trans-Farnesyl-Diphosphate:Isopentenyl-Diphosphate Farnesyltranstransferase | Isopentenyldiphosphate + Farnesyldiphosphate => Geranylgeranyl diphosphate + PPi + H+ | cytosol | 2.5.1.29 | dba:Dbac_0942 | -
(2E,6E)-Farnesyl-Diphosphate:Isopentenyl-Diphosphate Farnesyltranstransferase (Adding 5 Isopentenyl Units) | 5 Isopentenyldiphosphate + Farnesyldiphosphate => 5 PPi + 5 H+ + Farnesylfarnesylgeraniol | cytosol | 2.5.1.90 | dba:Dbac_3011 | -
Isopentenylpyrophosphate Isomerase | Isopentenyldiphosphate <=> DMAPP | cytosol | 5.3.3.2 | dba:Dbac_0666 | -
(E)-4-hydroxy-3-methylbut-2-en-1-yl diphosphate reductase | NADPH + H+ + 1-Hydroxy-2-methyl-2-butenyl 4-diphosphate => Isopentenyldiphosphate + H2O + NADP | cytosol | 1.17.1.2 | dba:Dbac_3462 or sth:STH1670 | -
Di-Trans,Poly-Cis-Decaprenyl-Diphosphate:Isopentenyl-Diphosphate | trans,trans,cis-Geranylgeranyl diphosphate + 7 Isopentenyldiphosphate => Bactoprenyl diphosphate + 7 PPi + 7 H+ | cytosol | 2.5.1.31 | dba:Dbac_2380 | -